Glycolysis / Gluconeogenesis in Fusobacterium necrophorum (metagenomic species pangenome msp_0574c)
Subsystem of Gut microbiome atlas model msp_0574c, a genome-scale metabolic model of Fusobacterium necrophorum (metagenomic species pangenome msp_0574c). It holds 20 reactions.
The model file names no subsystems; reactions are grouped by the subsystem or pathway that their identifiers have in BiGG, VMH, KEGG or MetaCyc, so a group may be only a fragment of its pathway.

- Oxaloacetate + GTP + H+ -> CO2 + GDP + Phosphoenolpyruvate in the cytosol. GTP:oxaloacetate carboxy-lyase (transphosphorylating) (EC 4.1.1.32), no gene assigned.
- ADP + Phosphoenolpyruvate -> ATP + Pyruvate in the cytosol. ATP:pyruvate O2-phosphotransferase (EC 2.7.1.40), no gene assigned.
- Pyruvate + TPP + H+ -> CO2 + 2-Hydroxyethyl-ThPP in the cytosol. pyruvate:thiamin diphosphate acetaldehydetransferase (EC 1.2.4.1, 2.2.1.6, 4.1.1.1), no gene assigned.
- NADH + Pyruvate + H+ -> NAD + L-Lactate in the cytosol. (S)-Lactate:NAD+ oxidoreductase (EC 1.1.1.27), no gene assigned.
- CoA + Pyruvate + 2 Oxidizedferredoxin -> CO2 + Acetyl-CoA + 2 H+ + 2 Reducedferredoxin in the cytosol. pyruvate:ferredoxin 2-oxidoreductase (CoA-acetylating) (EC 1.2.7.1), no gene assigned.
- Acetyl-CoA + Dihydrolipoamide <-> CoA + S-Acetyldihydrolipoamide in the cytosol. acetyl-CoA:enzyme N6-(dihydrolipoyl)lysine S-acetyltransferase (EC 2.3.1.12), no gene assigned.
- 2-Phospho-D-glycerate <-> H2O + Phosphoenolpyruvate in the cytosol. 2-Phospho-D-glycerate hydro-lyase (EC 4.2.1.11), no gene assigned.
- Oxaloacetate + H+ + ITP -> CO2 + Phosphoenolpyruvate + IDP in the cytosol. ITP:oxaloacetate carboxy-lyase (transphosphorylating) (EC 4.1.1.32), no gene assigned.
- Glucose-1-phosphate <-> D-glucose-6-phosphate in the cytosol. alpha-D-Glucose 1-phosphate 1,6-phosphomutase (EC 5.4.2.2, 5.4.2.5), no gene assigned.
- D-glucose-6-phosphate <-> beta-D-Glucose 6-phosphate in the cytosol. alpha-D-Glucose 6-phosphate ketol-isomerase (EC 5.1.3.15, 5.3.1.9), no gene assigned.
- beta-D-Glucose 6-phosphate <-> D-fructose-6-phosphate in the cytosol. beta-D-Glucose 6-phosphate ketol-isomerase (EC 5.3.1.9), no gene assigned.
- Glyceraldehyde3-phosphate <-> Glycerone-phosphate in the cytosol. D-Glyceraldehyde-3-phosphate ketol-isomerase (EC 5.3.1.1), no gene assigned.
- NAD + Phosphate + Glyceraldehyde3-phosphate <-> NADH + 1,3-Bisphospho-D-glycerate in the cytosol. D-Glyceraldehyde-3-phosphate:NAD+ oxidoreductase(phosphorylating) (EC 1.2.1.12, 1.2.1.13, 1.2.1.59), no gene assigned.
- ADP + 1,3-Bisphospho-D-glycerate -> ATP + H+ + 3-Phosphoglycerate in the cytosol. ATP:3-phospho-D-glycerate 1-phosphotransferase (EC 2.7.2.3), no gene assigned.
- 2-Phospho-D-glycerate <-> 3-Phosphoglycerate in the cytosol. 2-Phospho-D-glycerate 2,3-phosphomutase (EC 5.4.2.1, 5.4.2.4), no gene assigned.
- D-Glucose <-> beta-D-Glucose in the cytosol. alpha-D-Glucose 1-epimerase (EC 5.1.3.3), no gene assigned.
- ATP + beta-D-Glucose -> ADP + beta-D-Glucose 6-phosphate in the cytosol. ATP:D-glucose 6-phosphotransferase (EC 2.7.1.1, 2.7.1.2), no gene assigned.
- D-Glucose + H+ + Protein N-pros-phosphohistidine -> D-glucose-6-phosphate + Protein histidine in the cytosol. Protein-N(pai)-phosphohistidine:sugar N(pai)-phosphotransferase (EC 2.7.1.69), no gene assigned.
- H+ + Salicin + Protein N-pros-phosphohistidine -> Salicin-6P + Protein histidine in the cytosol. Protein-N(pai)-phosphohistidine:sugar N(pai)-phosphotransferase (EC 2.7.1.69), no gene assigned.
- H+ + Ursin + Protein N-pros-phosphohistidine -> Arbutin-6P + Protein histidine in the cytosol. Protein-N(pai)-phosphohistidine:sugar N(pai)-phosphotransferase (EC 2.7.1.69), no gene assigned.